1490.0 (lanl/friendlyNets): Galactose metabolism
Organism: Paraclostridium bifermentans
8 reactions and 11 genes.
The model file names no subsystems; reactions are grouped by the subsystem or pathway that their identifiers have in BiGG, VMH, KEGG or MetaCyc, so a group may be only a fragment of its pathway.

1. ATP:D-tagatose-6-phosphate 1-phosphotransferase (rxn02314_c0), EC 2.7.1.11, 2.7.1.144, 2.7.1.56
   D-Tagatose 6-phosphate + ATP => D-Tagatose 1,6-biphosphate + ADP + H+  (cytosol)
   Genes: WP_021430343.1 or WP_150885967.1

2. D-tagatose 1,6-bisphosphate D-glyceraldehyde-3-phosphate-lyase (glycerone-phosphate-forming) (rxn00787_c0), EC 4.1.2.40
   D-Tagatose 1,6-biphosphate <=> Glycerone-phosphate + Glyceraldehyde3-phosphate  (cytosol)
   Genes: WP_150885968.1

3. UDPglucose 4-epimerase (rxn00214_c0), EC 5.1.3.2
   UDP-glucose <=> UDP-galactose  (cytosol)
   Genes: WP_150886936.1 or WP_150887070.1

4. UDPglucose:alpha-D-galactose-1-phosphate uridylyltransferase (rxn00701_c0), EC 2.7.7.12
   UDP-glucose + D-Galactose 1-phosphate <=> UDP-galactose + Glucose-1-phosphate  (cytosol)
   Genes: WP_150887118.1 or WP_226892421.1 or WP_150885619.1

5. Protein-N(pai)-phosphohistidine:sugar N(pai)-phosphotransferase (rxn06934_c0), EC 2.7.1.69
   Dulcose + Protein N-pros-phosphohistidine <=> Galactitol 1-phosphate + Protein histidine  (cytosol)
   Genes: KXZ80_RS04690 [WP_021430754.1]

6. N-Acetyl-D-galactosamine 6-phosphate amidohydrolase (rxn03504_c0), EC 3.5.1.25
   N-Acetyl-D-galactosamine 6-phosphate + H2O <=> D-Galactosamine 6-phosphate + Acetate  (cytosol)
   Genes: WP_150886404.1

7. ATP:D-galactose 1-phosphotransferase (rxn00808_c0), EC 2.7.1.6
   Galactose + ATP => ADP + H+ + D-Galactose 1-phosphate  (cytosol)
   Genes: WP_150885621.1

8. UTP:alpha-D-galactose-1-phosphate uridylyltransferase (rxn00355_c0), EC 2.7.7.10
   D-Galactose 1-phosphate + UTP => PPi + UDP-galactose  (cytosol)
   Genes: WP_150887118.1 or WP_226892421.1 or WP_150885619.1

Genes: WP_021430343.1, WP_150885967.1, WP_150886936.1, WP_150887070.1, WP_150885968.1, KXZ80_RS04690, WP_150887118.1, WP_226892421.1, WP_150885619.1, WP_150886404.1, WP_150885621.1